Methane metabolism in Filifactor alocis ATCC 35896
Subsystem of KBase model GCF_000163895.2, a genome-scale metabolic model of Filifactor alocis ATCC 35896. It holds 3 reactions and 3 genes.
The model file names no subsystems; reactions are grouped by the subsystem or pathway that their identifiers have in BiGG, VMH, KEGG or MetaCyc, so a group may be only a fragment of its pathway.

1. ATP:D-fructose-6-phosphate 1-phosphotransferase, EC 2.7.1.11
   ATP + D-fructose-6-phosphate <=> ADP + H+ + D-fructose-1,6-bisphosphate  (cytosol)
   Genes: pfkA

2. D-Fructose-1,6-bisphosphate 1-phosphohydrolase, EC 3.1.3.11
   H2O + D-fructose-1,6-bisphosphate => Phosphate + D-fructose-6-phosphate  (cytosol)
   Genes: glpX

3. D-fructose-1,6-bisphosphate D-glyceraldehyde-3-phosphate-lyase (glycerone-phosphate-forming), EC 4.1.2.13
   D-fructose-1,6-bisphosphate <=> Glycerone-phosphate + Glyceraldehyde3-phosphate  (cytosol)
   Genes: HMPREF0389_RS02970